Model Exported from COBRA Toolbox (emilpaulitz/PCM): Strigol biosynthesis
Organism: an organism or community that the file does not name
8 reactions and 4 genes.

1. beta-carotene 9-cis-all-trans isomerase (R10282), EC 5.2.1.14
   beta-Carotene <-> 9-cis-beta-Carotene  (chloroplast)
   Genes: AT1G03055

2. 9-cis-beta-carotene:O2 oxidoreductase (9',10'-cleaving) (R10557), EC 1.13.11.68
   O2, oxygen + 9-cis-beta-Carotene <-> 9-cis-10'-Apo-beta-carotenal + beta-Ionone  (chloroplast)
   Genes: AT2G44990

3. 9-cis-10'-apo-beta-carotenal:O2 oxidoreductase (14,15-cleaving, carlactone-forming) (R10558), EC 1.13.11.69
   2 O2, oxygen + 9-cis-10'-Apo-beta-carotenal <-> Carlactone + (2E,4E,6E)-7-Hydroxy-4-methylhepta-2,4,6-trienal  (chloroplast)
   Genes: AT4G32810

4. R13560, EC 1.14.-.-
   Carlactone <-> (11R)-Carlactonoic acid  (chloroplast)
   Genes: AT2G26170

5. R13563
   (11R)-Carlactonoic acid <-> 5-Deoxystrigol  (chloroplast)
   Genes: AT1G03055

6. R08990, EC 1.14.13.-
   5-Deoxystrigol <-> Strigol  (chloroplast)
   Genes: AT1G03055

7. Strigol transporter (Tr_strigol)
   Strigol [chloroplast] -> Strigol [cytosol]

Boundary reactions, chloroplast, leaves the system: (2E,4E,6E)-7-Hydroxy-4-methylhepta-2,4,6-trienal.

Genes: AT1G03055, AT2G44990, AT4G32810, AT2G26170